Coenzyme F430 synthesis in Methanothermobacter thermautotrophicus
Subsystem of Casini2022 - Methanothermobacter thermautotrophicus Z-245 (zoey-rw/soil_microbe_GEMs), a genome-scale metabolic model of Methanothermobacter thermautotrophicus. It holds 4 reactions and 5 genes.

reaction | equation | compartment | EC | gene rule | PMID
CFBA: CfbA: Sirohydrochlorin cobalt chelatase (Ni-sirohydrochlorin synthesis) | Sirohydrochlorin + Nickel ion, Ni2+_c <-> 2 Intracellular proton, H+_c + Ni-sirohydrochlorin | cytosol | 4.99.1.11 | cfbA | -
CFBDC: CfbDC: Ni-sirohydrochlorin a,c-diamide reductive cyclo-ligase (ADP-forming) | ATP + Ni-sirohydrochlorin a,c-diamide + water + 3 NADH + 4 Intracellular proton, H+_c -> 15,17-seco-F430-17-acid + ADP + Phosphate + 3 NAD+ | cytosol | 6.3.3.7 | cfbD and cfbC | -
F430S: CfbE: coenzyme F430 synthase | 15,17-seco-F430-17-acid + ATP -> Coenzyme F430 (oxidized) + ADP + Phosphate | cytosol | 6.4.1.9 | cfbE | -
CFBB: CfbB: Cobyrinic acid a,c-diamide synthase | 2 ATP + Ni-sirohydrochlorin + 2 L-Glutamine + 2 water -> 2 ADP + 2 L-Glutamate + 2 Intracellular proton, H+_c + 2 Phosphate + Ni-sirohydrochlorin a,c-diamide | cytosol | 6.3.5.12 | cfbB | -

Genes: cfbA, cfbB, cfbD, cfbC, cfbE